Galactose metabolism in an organism or community that the file does not name
Subsystem of bin3.mdl (vicru93/Community-scale-metabolic-modelling-in-AD), a genome-scale metabolic model of an organism or community that the file does not name. It holds 6 reactions and 12 genes.
The model file names no subsystems; reactions are grouped by the subsystem or pathway that their identifiers have in BiGG, VMH, KEGG or MetaCyc, so a group may be only a fragment of its pathway.

- UDP-glucose ⇌ UDP-galactose in the cytosol. UDPglucose 4-epimerase (EC 5.1.3.2), encoded by Clostridiales_bacterium.CDS.1727_mRNA and Clostridiales_bacterium.CDS.1727.
- NAD + Galactitol 1-phosphate ⇌ NADH + H+ + D-Tagatose 6-phosphate in the cytosol. Galactitol-1-phosphate:NAD oxidoreductase (EC 1.1.1.-, 1.1.1.251), encoded by Clostridiales_bacterium.CDS.1275_mRNA and Clostridiales_bacterium.CDS.1275.
- UTP + D-Tagatose 6-phosphate → UDP + H+ + D-Tagatose 1,6-biphosphate in the cytosol. UTP:D-Tagatose 6-phosphate 1-phosphotransferase (EC 2.7.1.11), encoded by Clostridiales_bacterium.CDS.115 and Clostridiales_bacterium.CDS.143 and Clostridiales_bacterium.CDS.115_mRNA and Clostridiales_bacterium.CDS.1493_mRNA and Clostridiales_bacterium.CDS.944 and Clostridiales_bacterium.CDS.143_mRNA and Clostridiales_bacterium.CDS.944_mRNA and Clostridiales_bacterium.CDS.1493.
- ATP + D-Tagatose 6-phosphate ⇌ ADP + H+ + D-Tagatose 1,6-biphosphate in the cytosol. ATP:D-tagatose-6-phosphate 1-phosphotransferase (EC 2.7.1.144, 2.7.1.56, 2.7.1.11), encoded by Clostridiales_bacterium.CDS.115 and Clostridiales_bacterium.CDS.143 and Clostridiales_bacterium.CDS.115_mRNA and Clostridiales_bacterium.CDS.1493_mRNA and Clostridiales_bacterium.CDS.944 and Clostridiales_bacterium.CDS.143_mRNA and Clostridiales_bacterium.CDS.944_mRNA and Clostridiales_bacterium.CDS.1493.
- ITP + D-Tagatose 6-phosphate ⇌ H+ + IDP + D-Tagatose 1,6-biphosphate in the cytosol. ITP:D-Tagatose 6-phosphate 1-phosphotransferase (EC 2.7.1.11), encoded by Clostridiales_bacterium.CDS.115 and Clostridiales_bacterium.CDS.143 and Clostridiales_bacterium.CDS.115_mRNA and Clostridiales_bacterium.CDS.1493_mRNA and Clostridiales_bacterium.CDS.944 and Clostridiales_bacterium.CDS.143_mRNA and Clostridiales_bacterium.CDS.944_mRNA and Clostridiales_bacterium.CDS.1493.
- CTP + D-Tagatose 6-phosphate → H+ + CDP + D-Tagatose 1,6-biphosphate in the cytosol. CTP:D-Tagatose 6-phosphate 1-phosphotransferase (EC 2.7.1.11), encoded by Clostridiales_bacterium.CDS.115 and Clostridiales_bacterium.CDS.143 and Clostridiales_bacterium.CDS.115_mRNA and Clostridiales_bacterium.CDS.1493_mRNA and Clostridiales_bacterium.CDS.944 and Clostridiales_bacterium.CDS.143_mRNA and Clostridiales_bacterium.CDS.944_mRNA and Clostridiales_bacterium.CDS.1493.

Genes: Clostridiales_bacterium.CDS.115, Clostridiales_bacterium.CDS.143, Clostridiales_bacterium.CDS.115_mRNA, Clostridiales_bacterium.CDS.1493_mRNA, Clostridiales_bacterium.CDS.944, Clostridiales_bacterium.CDS.143_mRNA, Clostridiales_bacterium.CDS.944_mRNA, Clostridiales_bacterium.CDS.1493, Clostridiales_bacterium.CDS.1727_mRNA, Clostridiales_bacterium.CDS.1727, Clostridiales_bacterium.CDS.1275_mRNA, Clostridiales_bacterium.CDS.1275